Phenylalanine metabolism in Alloprevotella tannerae ATCC 51259
Subsystem of 626522.11 (emmamglass/ProbioticsAndWomensHealth), a genome-scale metabolic model of Alloprevotella tannerae ATCC 51259. It holds 6 reactions and 8 genes.
The model file names no subsystems; reactions are grouped by the subsystem or pathway that their identifiers have in BiGG, VMH, KEGG or MetaCyc, so a group may be only a fragment of its pathway.
Identifiers like bcae:A4V03_19245 are KEGG genes, often of other species, which seem to stand in for this genome's matching genes.

reaction | equation | compartment | EC | gene rule | PMID
rxn38254_c: Phenylalanine Transaminase | Phenylpyruvate + L-Glutamate <-> L-Phenylalanine + 2-Oxoglutarate | cytosol | 2.6.1.1, 2.6.1.5, 2.6.1.57 | bcae:A4V03_19245 or pdi:BDI_2026 or bsa:Bacsa_1547 | -
rxn32389_c: 2-phenylacetamide amidohydrolase | 2-Phenylacetamide + H2O + H+ <-> PACT + NH3 | cytosol | 3.5.1.4 | lagg:B0E33_10030 | -
rxn30045_c: Phenylacetate-Coa Ligase | ATP + CoA + PACT -> Phenylacetyl-CoA + PPi + AMP + 2 H+ | cytosol | 6.2.1.30 | dalk:DSCA_28400 or dba:Dbac_1405 | -
rxn33688_c: Caffeoyl-CoA O-methyltransferase | Caffeoyl-CoA + S-Adenosyl-L-methionine <-> Feruloyl-CoA + S-Adenosyl-homocysteine + H+ | cytosol | 2.1.1.104 | alq:C7Y71_006145 | -
rxn38535_c: 3-oxo-5,6-dehydrosuberyl-CoA thiolase | (5Z)-7-carboxy-3-oxohept-5-enoyl-CoA + CoA <-> 5-Carboxy-2-pentenoyl-CoA + Acetyl-CoA | cytosol | 2.3.1.16 | aalg:AREALGSMS7_02917 | -
rxn16678_c: 2-(1,2-Epoxy-1,2-Dihydrophenyl)Acetyl-Coa Isomerase | 2-Oxepin-2(3H)-ylideneacetyl-CoA -> 2-(1,2-Epoxy-1,2-dihydrophenyl)acetyl-CoA | cytosol | 5.3.3.18 | aalg:AREALGSMS7_02917 | -

Genes: bcae:A4V03_19245, pdi:BDI_2026, bsa:Bacsa_1547, lagg:B0E33_10030, dalk:DSCA_28400, dba:Dbac_1405, alq:C7Y71_006145, aalg:AREALGSMS7_02917